One subsystem of KBase model GCF_000014745.1, a genome-scale metabolic model of Maricaulis maris MCS10: 5 reactions and 10 genes.
The model file names no subsystems; reactions are grouped by the subsystem or pathway that their identifiers have in BiGG, VMH, KEGG or MetaCyc, so a group may be only a fragment of its pathway.

1. gamma-L-Glutamyl-L-cysteine:glycine ligase (ADP-forming), EC 6.3.2.3
   ATP + Glycine + gamma-Glutamylcysteine -> ADP + Phosphate + GSH + H+  (cytosol)
   Genes: MMAR10_RS15395 and MMAR10_RS15525

2. glutathione gamma-glutamylaminopeptidase, EC 2.3.2.2, 3.4.19.13
   H2O + GSH <-> L-Glutamate + Cys-Gly  (cytosol)
   Genes: MMAR10_RS02375

3. L-Glutamate:L-cysteine gamma-ligase (ADP-forming), EC 6.3.2.2
   ATP + L-Glutamate + L-Cysteine -> ADP + Phosphate + H+ + gamma-Glutamylcysteine  (cytosol)
   Genes: MMAR10_RS11620

4. L-cysteinylglycine dipeptidase, EC 3.4.11.1, 3.4.11.2, 3.4.11.23
   H2O + Cys-Gly <-> Glycine + L-Cysteine  (cytosol)
   Genes: MMAR10_RS05420 or MMAR10_RS06385 or (MMAR10_RS00125 and MMAR10_RS06055) or MMAR10_RS02200 or (MMAR10_RS00125 and MMAR10_RS06055)

5. glutathione:NADP+ oxidoreductase, EC 1.6.4.2, 1.8.1.7
   NADP + 2 GSH <-> NADPH + H+ + Oxidized glutathione  (cytosol)
   Genes: MMAR10_RS05045

Subsystem: Glutathione metabolism